Gut microbiome atlas model msp_0215: Fructose and mannose metabolism
Organism: Dialister sp. Marseille-P5638 & CAG:357 (metagenomic species pangenome msp_0215)
5 reactions.
The model file names no subsystems; reactions are grouped by the subsystem or pathway that their identifiers have in BiGG, VMH, KEGG or MetaCyc, so a group may be only a fragment of its pathway.

reaction | equation | compartment | EC | gene rule | PMID
alpha-D-Glucose:NADP+ 1-oxidoreductase | NADPH + D-Glucose + H+ -> NADP + Sorbitol | cytosol | 1.1.1.21 | - | -
D-Mannose 6-phosphate 1,6-phosphomutase | D-mannose-6-phosphate <-> D-Mannose1-phosphate | cytosol | 5.4.2.8 | - | -
GTP:alpha-D-mannose-1-phosphate guanylyltransferase | GTP + D-Mannose1-phosphate <-> PPi + GDP-mannose | cytosol | 2.7.7.13 | - | -
D-Fructose 1-phosphate D-glyceraldehyde-3-phosphate-lyase | D-fructose-1-phosphate -> Glycerone-phosphate + D-Glyceraldehyde | cytosol | 4.1.2.13 | - | -
ATP:L-rhamnulose 1-phosphotransferase | ATP + L-Rhamnulose <-> ADP + L-Rhamnulose 1-phosphate | cytosol | 2.7.1.5 | - | -